# De Novo Triacylglycerol Biosynthesis TG(20:0/8:0/10:0) (SMP0104601, PW105642)

Organism: Rattus norvegicus
Category: Metabolite Pathway / Metabolic

## Description
A triglyceride (TG, triacylglycerol, TAG, or triacylglyceride) is an ester derived from glycerol and three fatty acids. Triglycerides are the main constituents of body fat in humans and other animals, as well as vegetable fat. They are also present in the blood to enable the bidirectional transference of adipose fat and blood glucose from the liver, and are a major component of human skin oils (Wikipedia). De novo biosynthesis of triglycerides is also known as the phosphatidic acid pathway, and it is mainly associated with the liver and adipose tissue. All membrane-localized enzymes are coloured dark green in the image. First, dihydroxyacetone phosphate (or glycerone phosphate) from glycolysis is used by the cytosolic enzyme glycerol-3-phosphate dehydrogenase [NAD(+)] to synthesize sn-glycerol 3-phosphate. Second, the mitochondrial outer membrane enzyme glycerol-3-phosphate acyltransferase esterifies an acyl-group to the sn-1 position of sn-glycerol 3-phosphate to form 1-acyl-sn-glycerol 3-phosphate (lysophosphatidic acid or LPA). The next three steps are localized to the endoplasmic reticulum membrane. The enzyme 1-acyl-sn-glycerol-3-phosphate acyltransferase converts LPA into phosphatidic acid (1,2-diacyl-sn-glycerol 3-phosphate) by esterifying an acyl-group to the sn-2 position of the glycerol backbone. Next, magnesium-dependent phosphatidate phosphatase catalyzes the conversion of phosphatidic acid into diacylglycerol. Last, the enzyme diacylglycerol O-acyltransferase synthesizes triacylglycerol from diacylglycerol and a fatty acyl-CoA.

## Proteins
Glycerol-3-phosphate dehydrogenase [NAD(+)] (Gpd1l, D3ZAP9); Glycerol-3-phosphate acyltransferase 2, mitochondrial (Gpat2, D3ZI76); 1-acylglycerol-3-phosphate O-acyltransferase 1; Lipin 2; Diacylglycerol O-acyltransferase 1 (Dgat1, Q9ERM3)

## Metabolites
Coenzyme A; DG(20:0/8:0/0:0); Decanoyl-CoA; Dihydroxyacetone phosphate; Eicosanoyl-CoA; Glycerol 3-phosphate; Hydrogen Ion; LPA(20:0/0:0); NAD; NADH; Octanoyl-CoA; PA(20:0/8:0); Phosphate; TG(20:0/8:0/10:0); Water

## Reactions and transport
1. NADH + Dihydroxyacetone phosphate + Hydrogen Ion => NAD + Glycerol 3-phosphate; catalysed by Glycerol-3-phosphate dehydrogenase [NAD(+)], cytoplasmic (Gpd1l)
2. Eicosanoyl-CoA + Glycerol 3-phosphate => Coenzyme A + LPA(20:0/0:0); catalysed by Glycerol-3-phosphate acyltransferase 2, mitochondrial (Gpat2)
3. Transport: LPA(20:0/0:0) [Mitochondrial Outer Membrane] => LPA(20:0/0:0) [Endoplasmic Reticulum Membrane]
4. LPA(20:0/0:0) + Octanoyl-CoA => Coenzyme A + PA(20:0/8:0); catalysed by 1-acylglycerol-3-phosphate O-acyltransferase 1
5. Water + PA(20:0/8:0) => DG(20:0/8:0/0:0) + Phosphate; catalysed by Lipin 2
6. DG(20:0/8:0/0:0) + Decanoyl-CoA => Coenzyme A + TG(20:0/8:0/10:0); catalysed by Diacylglycerol O-acyltransferase (Dgat1)

## Linked pathways
Glycolysis via Dihydroxyacetone phosphate

## References
PMID 15057822, PMID 22673903